Lactobacillus sakei strain MFPB19 (Tjmoutinho/Lactobacillus): Fatty acid biosynthesis
Organism: Latilactobacillus sakei
19 reactions and 5 genes.
The model file names no subsystems; reactions are grouped by the subsystem or pathway that their identifiers have in BiGG, VMH, KEGG or MetaCyc, so a group may be only a fragment of its pathway.

- NADH + 2 H+ + (2E)-Dodecenoyl-[acp] -> NAD + Dodecanoyl-ACP in the cytosol. Dodecanoyl-[acyl-carrier protein]:malonyl-CoA C-acyltransferase(decarboxylating, oxoacyl- and enoyl-reducing) (EC 1.3.1.9, 2.3.1.86), encoded by 1599__SBML_DOTHSBML_DOT__peg_._936.
- Dodecanoyl-ACP + Malonyl-acyl-carrierprotein- -> CO2 + 3-oxotetradecanoyl-acp + ACP in the cytosol. dodecanoyl-[acyl-carrier-protein]:malonyl-[acyl-carrier-protein] C-acyltransferase (decarboxylating) (EC 2.3.1.179, 2.3.1.180, 2.3.1.41), encoded by 1599__SBML_DOTHSBML_DOT__peg_._926 and 1599__SBML_DOTHSBML_DOT__peg_._930.
- CoA + H+ + hexadecanoyl-acp <-> Palmitoyl-CoA + ACP in the cytosol. [Acyl-carrier-protein] acetyltransferase, encoded by 1599__SBML_DOTHSBML_DOT__peg_._928.
- H+ + Malonyl-CoA + ACP <-> CoA + Malonyl-acyl-carrierprotein- in the cytosol. Malonyl-CoA:[acyl-carrier-protein] S-malonyltransferase (EC 2.3.1.39, 2.3.1.85, 2.3.1.86), encoded by 1599__SBML_DOTHSBML_DOT__peg_._928.
- Butyryl-ACP + Malonyl-acyl-carrierprotein- -> CO2 + 3-Oxohexanoyl-[acp] + ACP in the cytosol. butyryl-[acyl-carrier protein]:malonyl-[acyl-carrier-protein] C-acyltransferase (decarboxylating) (EC 2.3.1.179, 2.3.1.180, 2.3.1.41), encoded by 1599__SBML_DOTHSBML_DOT__peg_._926 and 1599__SBML_DOTHSBML_DOT__peg_._930.
- Acetyl-CoA + ACP <-> CoA + Acetyl-ACP in the cytosol. acetyl-CoA:[acyl-carrier-protein] S-acetyltransferase (EC 2.3.1.179, 2.3.1.180, 2.3.1.38), encoded by 1599__SBML_DOTHSBML_DOT__peg_._926 and 1599__SBML_DOTHSBML_DOT__peg_._930.
- Malonyl-acyl-carrierprotein- + Acetyl-ACP -> CO2 + Acetoacetyl-ACP + ACP in the cytosol. Acyl-[acyl-carrier-protein]:malonyl-[acyl-carrier-protein] C-acyltransferase (decarboxylating) (EC 2.3.1.179, 2.3.1.180, 2.3.1.41), encoded by 1599__SBML_DOTHSBML_DOT__peg_._926 and 1599__SBML_DOTHSBML_DOT__peg_._930.
- H+ + Hexanoyl-ACP + Malonyl-acyl-carrierprotein- -> CO2 + 3-oxooctanoyl-acp + ACP in the cytosol. hexanoyl-[acyl-carrier protein]:malonyl-[acyl-carrier-protein] C-acyltransferase (decarboxylating) (EC 2.3.1.179, 2.3.1.180, 2.3.1.41), encoded by 1599__SBML_DOTHSBML_DOT__peg_._926 and 1599__SBML_DOTHSBML_DOT__peg_._930.
- Decanoyl-ACP + Malonyl-acyl-carrierprotein- -> CO2 + 3-oxododecanoyl-acp + ACP in the cytosol. Decanoyl-[acyl-carrier protein]:malonyl-[acyl-carrier-protein] C-acyltransferase (decarboxylating) (EC 2.3.1.179, 2.3.1.180, 2.3.1.41), encoded by 1599__SBML_DOTHSBML_DOT__peg_._926 and 1599__SBML_DOTHSBML_DOT__peg_._930.
- Myristoyl-ACP + Malonyl-acyl-carrierprotein- -> CO2 + 3-oxohexadecanoyl-acp + ACP in the cytosol. Tetradecanoyl-[acyl-carrier protein]:malonyl-[acyl-carrier-protein] C-acyltransferase (decarboxylating) (EC 2.3.1.179, 2.3.1.180, 2.3.1.41), encoded by 1599__SBML_DOTHSBML_DOT__peg_._926 and 1599__SBML_DOTHSBML_DOT__peg_._930.
- Octanoyl-ACP + Malonyl-acyl-carrierprotein- -> CO2 + 3-oxodecanoyl-acp + ACP in the cytosol. Octanoyl-[acyl-carrier protein]:malonyl-[acyl-carrier-protein] C-acyltransferase (decarboxylating) (EC 2.3.1.179, 2.3.1.180, 2.3.1.41), encoded by 1599__SBML_DOTHSBML_DOT__peg_._926 and 1599__SBML_DOTHSBML_DOT__peg_._930.
- NADH + 2 H+ + (2E)-Decenoyl-[acp] -> NAD + Decanoyl-ACP in the cytosol. Decanoyl-[acyl-carrier protein]:malonyl-CoA C-acyltransferase(decarboxylating, oxoacyl- and enoyl-reducing) (EC 1.3.1.9, 2.3.1.86), encoded by 1599__SBML_DOTHSBML_DOT__peg_._936.
- NADH + 2 H+ + But-2-enoyl-[acyl-carrier protein] -> NAD + Butyryl-ACP in the cytosol. Butyryl-[acyl-carrier protein]:malonyl-CoA C-acyltransferase(decarboxylating, oxoacyl- and enoyl-reducing) (EC 1.3.1.9, 2.3.1.86), encoded by 1599__SBML_DOTHSBML_DOT__peg_._936.
- NADH + H+ + (2E)-Octadecenoyl-[acp] <-> NAD + Stearoyl-[acyl-carrier protein] in the cytosol. rxn07579 (EC 1.3.1.-, 1.3.1.9), encoded by 1599__SBML_DOTHSBML_DOT__peg_._936.
- NADH + H+ + (2E)-Octenoyl-[acp] -> NAD + Octanoyl-ACP in the cytosol. Octanoyl-[acyl-carrier protein]:malonyl-CoA C-acyltransferase(decarboxylating, oxoacyl- and enoyl-reducing) (EC 1.3.1.9, 2.3.1.86), encoded by 1599__SBML_DOTHSBML_DOT__peg_._936.
- ATP + Acetyl-CoA + H2CO3 <-> ADP + Phosphate + H+ + Malonyl-CoA in the cytosol. Acetyl-CoA:carbon-dioxide ligase (ADP-forming) (EC 6.4.1.2), encoded by 1599__SBML_DOTHSBML_DOT__peg_._1353.
- NADH + H+ + (2E)-Hexadecenoyl-[acp] -> NAD + hexadecanoyl-acp in the cytosol. Hexadecanoyl-[acyl-carrier protein]:malonyl-CoA C-acyltransferase(decarboxylating, oxoacyl- and enoyl-reducing) (EC 1.3.1.9, 2.3.1.86), encoded by 1599__SBML_DOTHSBML_DOT__peg_._936.
- NADH + 2 H+ + (2E)-Tetradecenoyl-[acp] -> NAD + Myristoyl-ACP in the cytosol. Tetradecanoyl-[acyl-carrier protein]:malonyl-CoA C-acyltransferase(decarboxylating, oxoacyl- and enoyl-reducing) (EC 1.3.1.9, 2.3.1.86), encoded by 1599__SBML_DOTHSBML_DOT__peg_._936.
- NADH + H+ + (2E)-Hexenoyl-[acp] -> NAD + Hexanoyl-ACP in the cytosol. Hexanoyl-[acyl-carrier protein]:malonyl-CoA C-acyltransferase(decarboxylating, oxoacyl- and enoyl-reducing) (EC 1.3.1.9, 2.3.1.86), encoded by 1599__SBML_DOTHSBML_DOT__peg_._936.